Lipopolysaccharide biosynthesis in Blastococcus saxobsidens DD2
Subsystem of KBase model GCF_000284015.1, a genome-scale metabolic model of Blastococcus saxobsidens DD2. It holds 18 reactions and 1 gene.
The model file names no subsystems; reactions are grouped by the subsystem or pathway that their identifiers have in BiGG, VMH, KEGG or MetaCyc, so a group may be only a fragment of its pathway.

1. D-glycero-beta-D-manno-heptose-7-phosphate aldose-ketose-isomerase, EC 5.3.1.28
   Sedoheptulose7-phosphate => D-Glycero-D-manno-heptose7-phosphate  (cytosol)
   KEGG R09768

2. ATP:D-glycero-beta-D-manno-heptose 7-phosphate 1-phosphotransferase, EC 2.7.1.167
   ATP + D-Glycero-D-manno-heptose7-phosphate => ADP + H+ + D-Glycero-D-manno-heptose1-7-bisphosphate  (cytosol)
   KEGG R05646

3. D-glycero-beta-D-manno-heptose 1,7-bisphosphate 7-phosphohydrolase, EC 3.1.3.82
   H2O + D-Glycero-D-manno-heptose1-7-bisphosphate => Phosphate + D-Glycero-D-manno-heptose1-phosphate  (cytosol)
   Genes: BLASA_RS01995
   KEGG R05647

4. ATP:D-glycero-beta-D-manno-heptose 1-phosphate adenylyltransferase, EC 2.7.7.70
   ATP + D-Glycero-D-manno-heptose1-phosphate => PPi + ADP-D-glycero-D-manno-heptose  (cytosol)
   KEGG R05644

5. ADP-D-glycero-D-manno-heptose 6-epimerase, EC 5.1.3.20
   ADP-D-glycero-D-manno-heptose => ADP-L-glycero-D-manno-heptose  (cytosol)
   KEGG R05176

6. (R)-3-Hydroxytetradecanoly-[acyl-carrier-protein]:UDP-N-acetyl-glucosamine 3-O-(3-hydroxytetradecanoyl)transferase, EC 2.3.1.129
   UDP-N-acetylglucosamine + H+ + HMA => UDP-3-O-(beta-hydroxymyristoyl)-N-acetylglucosamine + ACP  (cytosol)
   KEGG R04567

7. UDP-3-O-[(3R)-3-hydroxymyristoyl]-N-acetylglucosamine amidohydrolase, EC 3.5.1.108
   H2O + UDP-3-O-(beta-hydroxymyristoyl)-N-acetylglucosamine => Acetate + UDP-3-O-(beta-hydroxymyristoyl)-D-glucosamine  (cytosol)
   KEGG R04587

8. (3R)-3-hydroxymyristoyl-[acyl-carrier protein]:UDP-3-O-[(3R)-3-hydroxymyristoyl]-alpha-D-glucosamine N-acetyltransferase, EC 2.3.1.191
   UDP-3-O-(beta-hydroxymyristoyl)-D-glucosamine + HMA => UDP-2,3-bis(3-hydroxytetradecanoyl)glucosamine + ACP  (cytosol)
   KEGG R04550

9. UDP-2,3-bis(3-hydroxytetradecanoyl)glucosamine:2,3-bis-(3-hydroxytetradecanoyl)-alpha-D-glucosaminyl-1-phosphate 2,3-bis(3-hydroxytetradecanoyl)-glucosaminyltransferase, EC 2.4.1.182
   UDP-2,3-bis(3-hydroxytetradecanoyl)glucosamine + Lipid X => UDP + Lipid A disaccharide  (cytosol)
   KEGG R04606

10. ATP:2,3,2',3'-tetrakis(3-hydroxytetradecanoyl)-D-glucosaminyl-beta-D-1,6-glucosaminyl-alpha-phosphate 4-O'-phosphotransferase, EC 2.7.1.130
   ATP + Lipid A disaccharide => ADP + H+ + Lipid IV(A)  (cytosol)
   KEGG R04657

11. CMP-3-deoxy-D-manno-oct-2-ulosonate:lipid IVA 3-deoxy-D-manno-oct-2-ulosonate transferase, EC 2.4.99.12
   CMP-KDO + Lipid IV(A) => CMP + H+ + KDO-lipid IV(A)  (cytosol)
   KEGG R04658

12. CMP-3-deoxy-D-manno-oct-2-ulosonate:(KDO)-lipid IVA 3-deoxy-D-manno-oct-2-ulosonate transferase, EC 2.4.99.13
   CMP-KDO + KDO-lipid IV(A) => CMP + H+ + kdo2-lipid iva  (cytosol)
   KEGG R06285

13. Endotoxin Synthesis (lauroyl transferase), EC 2.3.1.-, 2.3.1.241
   kdo2-lipid iva + Dodecanoyl-ACP => Lauroyl-KDO2-lipid IV(A) + ACP  (cytosol)
   KEGG R05146

14. Endotoxin Synthesis (myristoyl transferase), EC 2.3.1.-
   Lauroyl-KDO2-lipid IV(A) + Myristoyl-ACP => kdo2-lipid a + ACP  (cytosol)
   KEGG R05075

15. UDP-2,3-bis[(3R)-3-hydroxymyristoyl]-alpha-D-glucosamine 2,3-bis[(3R)-3-hydroxymyristoyl]-beta-D-glucosaminyl 1-phosphate phosphohydrolase, EC 3.6.1.54
   H2O + UDP-2,3-bis(3-hydroxytetradecanoyl)glucosamine => 2 H+ + UMP + Lipid X  (cytosol)
   KEGG R04549

16. phosphoenolpyruvate:D-arabinose-5-phosphate C-(1-carboxyvinyl)transferase (phosphate-hydrolysing, 2-carboxy-2-oxoethyl-forming), EC 2.5.1.55, 4.1.2.16
   H2O + Phosphoenolpyruvate + D-Arabinose5-phosphate => Phosphate + 3-Deoxy-D-manno-octulosonate8-phosphate  (cytosol)
   KEGG R03254

17. 3-Deoxy-D-manno-octulosonate-8-phosphate 8-phosphohydrolase, EC 3.1.3.45
   H2O + 3-Deoxy-D-manno-octulosonate8-phosphate => Phosphate + KDO  (cytosol)
   KEGG R03350

18. CTP:3-deoxy-D-manno-octulosonate cytidylyltransferase, EC 2.7.7.38
   CTP + KDO => PPi + H+ + CMP-KDO  (cytosol)
   KEGG R03351